Frigoribacterium sp. Leaf164 (dtriadis/ModelSEEDpy): Ubiquinone and other terpenoid-quinone biosynthesis
Organism: Frigoribacterium sp. Leaf164
15 reactions and 12 genes.
The model file names no subsystems; reactions are grouped by the subsystem or pathway that their identifiers have in BiGG, VMH, KEGG or MetaCyc, so a group may be only a fragment of its pathway.

- S-Adenosyl-L-methionine + 2-Octaprenyl-6-methoxy-1,4-benzoquinone -> S-Adenosyl-homocysteine + H+ + 2-Octaprenyl-3-methyl-6-methoxy-1,4-benzoquinone in the cytosol. rxn03397_c0 (EC 2.1.1.201), encoded by ASF82_RS02540.
- NADPH + O2 + H+ + 2-Octaprenyl-3-methyl-6-methoxy-1,4-benzoquinone -> H2O + NADP + 2-Octaprenyl-3-methyl-5-hydroxy-6-methoxy-1,4-benzoquinone in the cytosol. 2-Octaprenyl-3-methyl-6-methoxy-1,4-benzoquinone ,NADPH2:oxygen oxidoreductase (EC 1.14.13.-), no gene assigned.
- 2-Octaprenyl-3-methyl-5-hydroxy-6-methoxy-1,4-benzoquinone + S-Adenosyl-L-methionine -> S-Adenosyl-homocysteine + H+ + Ubiquinone-8 in the cytosol. 3-demethylubiquinone-9 3-o-methyltransferase (EC 2.1.1.64), no gene assigned.
- 2-Oxoglutarate + L-Tyrosine <-> L-Glutamate + p-hydroxyphenylpyruvate in the cytosol. L-Tyrosine:2-oxoglutarate aminotransferase (EC 2.6.1.1, 2.6.1.5, 2.6.1.57), encoded by ASF82_RS00160 or ASF82_RS02655 or ASF82_RS05040 or ASF82_RS09510 or ASF82_RS14855 or ASF82_RS08125.
- Chorismate <-> Isochorismate in the cytosol. Chorismate hydroxymutase (EC 5.4.4.2, 5.4.99.6), encoded by ASF82_RS02535 or ASF82_RS02535.
- 2-Oxoglutarate + H+ + Isochorismate -> CO2 + 2-Succinyl-5-enolpyruvyl-6-hydroxy-3-cyclohexene-1-carboxylate in the cytosol. 2-succinyl-5-enolpyruvyl-6-hydroxy-3-cyclohexene-1-carboxylate synthase (EC 2.2.1.9), encoded by ASF82_RS02520.
- 2-Succinyl-5-enolpyruvyl-6-hydroxy-3-cyclohexene-1-carboxylate -> Pyruvate + SHCHC in the cytosol. 2-succinyl-6-hydroxy-2,4-cyclohexadiene-1-carboxylate synthase (EC 4.2.99.20), no gene assigned.
- SHCHC -> H2O + Succinylbenzoate in the cytosol. (1R,6R)-6-hydroxy-2-succinylcyclohexa-2,4-diene-1-carboxylate hydrolyase (2-succinylbenzoate-forming) (EC 4.2.1.113), encoded by ASF82_RS02485.
- ATP + CoA + Succinylbenzoate -> PPi + AMP + H+ + Succinylbenzoyl-CoA in the cytosol. O-Succinylbenzoate:CoA ligase (AMP-forming) (EC 6.2.1.26), encoded by ASF82_RS02500.
- H+ + Succinylbenzoyl-CoA -> H2O + 1,4-Dihydroxy-2-naphthoyl-CoA in the cytosol. 4-(2-carboxyphenyl)-4-oxobutanoyl-CoA dehydratase (cyclizing) (EC 4.1.3.36), encoded by ASF82_RS02495.
- Chorismate -> 4-Hydroxybenzoate + Pyruvate in the cytosol. chorismate pyruvate-lyase (4-hydroxybenzoate-forming) (EC 4.1.3.40), no gene assigned.
- 4-Hydroxybenzoate + Farnesylfarnesylgeraniol -> 3-Octaprenyl-4-hydroxybenzoate + PPi + H+ in the cytosol. all-trans-octaprenyl-diphosphate:4-hydroxybenzoate 3-octaprenyltransferase (EC 2.5.1.-, 2.5.1.39), no gene assigned.
- H+ + 3-Octaprenyl-4-hydroxybenzoate -> 2-Octaprenylphenol + CO2 in the cytosol. 3-octaprenyl-4-hydroxybenzoate carboxy-lyase (EC 4.1.1.-), no gene assigned.
- NADPH + O2 + H+ + 2-Octaprenylphenol -> 2-Octaprenyl-6-hydroxyphenol + H2O + NADP in the cytosol. rxn03394 (EC 1.14.13.-), no gene assigned.
- S-Adenosyl-L-methionine + 2-Octaprenyl-6-hydroxyphenol -> S-Adenosyl-homocysteine + H+ + 2-Octaprenyl-6-methoxyphenol in the cytosol. S-adenosyl-L-methionine:3-(all-trans-octaprenyl)benzene-1,2-diol 2-O-methyltransferase (EC 2.1.1.222), no gene assigned.

Genes: ASF82_RS02540, ASF82_RS00160, ASF82_RS02655, ASF82_RS05040, ASF82_RS09510, ASF82_RS14855, ASF82_RS08125, ASF82_RS02520, ASF82_RS02495, ASF82_RS02500, ASF82_RS02535, ASF82_RS02485